One subsystem of AGORA2 Salmonella enterica subsp enterica serovar Heidelberg str 41566, a genome-scale metabolic model of Salmonella enterica subsp enterica serovar Heidelberg str 41566, version 2.01: 24 reactions and 26 genes.

reaction | equation | compartment | EC | gene rule | PMID
Amylomaltase (maltotriose) | Maltose + maltotriose -> D-glucose + Maltotetraose | cytosol | 2.4.1.25 | SEEH1566_RS33505 | -
beta-glucosidase (methyl-alpha-D-glucoside) | H2O + alpha-Methyl-D-glucoside <-> D-glucose + methanol | cytosol | 3.2.1.21 | SEEH1566_RS34835 or WP_000871543.1 | -
beta-glucosidase | H2O + beta-Methylglucoside <-> D-glucose + methanol | cytosol | 3.2.1.21 | SEEH1566_RS34835 or WP_000871543.1 | -
Sucrose:sucrose 1F-beta-D-fructosyltransferase | 2 Sucrose <-> 1F-beta-D-Fructosylsucrose + D-glucose | cytosol | - | SEEH1566_RS46545 or WP_000191413.1 | -
Amylomaltase (maltotetraose) | Maltose + Maltotetraose -> D-glucose + maltopentaose | cytosol | 2.4.1.25 | SEEH1566_RS33505 | -
Amylomaltase (maltopentaose) | Maltose + maltopentaose -> D-glucose + Maltohexaose | cytosol | 2.4.1.25 | SEEH1566_RS33505 | -
Amylomaltase (maltohexaose) | Maltose + Maltohexaose -> D-glucose + maltoheptaose | cytosol | 2.4.1.25 | SEEH1566_RS33505 | -
Maltodextrin phosphorylase (maltoheptaose) | maltoheptaose + phosphate <-> D-Glucose 1-phosphate + Maltohexaose | cytosol | 2.4.1.1 | WP_000082268.1 or SEEH1566_RS33510 | -
3 phospho D glyceroyl phosphate alpha D glucose 1 phosphate 6 phosphotransferase | 3-Phospho-D-glyceroyl phosphate + D-Glucose 1-phosphate <-> 3-Phospho-D-glycerate + Alpha-D-Glucose 1,6-bisphosphate | cytosol | - | SEEH1566_RS36495 | -
Glucose-1-phosphate cytidylyltransferase (EC 2.7.7.33) | CTP + D-Glucose 1-phosphate + H+ <-> CDPglucose + Diphosphate | cytosol | 2.7.7.33 | SEEH1566_RS41925 or WP_000648784.1 | -
Maltodextrin phosphorylase (maltopentaose) | maltopentaose + phosphate <-> D-Glucose 1-phosphate + Maltotetraose | cytosol | 2.4.1.1 | SEEH1566_RS33510 or WP_000082268.1 | -
Maltodextrin phosphorylase (maltohexaose) | Maltohexaose + phosphate <-> D-Glucose 1-phosphate + maltopentaose | cytosol | 2.4.1.1 | WP_000082268.1 or SEEH1566_RS33510 | -
1,4-beta-D-Glucan glucohydrolase | cellobiose + H2O -> 2 D-glucose | cytosol | 3.2.1.21 | SEEH1566_RS34835 or WP_000871543.1 | -
beta-glucoside kinase, cellobiose kinase | ATP + cellobiose -> 6-Phospho-beta-D-glucosyl-(1,4)-D-glucose + ADP + H+ | cytosol | - | SEEH1566_RS37030 or WP_001257333.1 | -
glycogen synthase (ADPGlc) | ADP alpha-D-glucoside(2-) -> ADP + Glycogen + H+ | cytosol | 2.4.1.21 | SEEH1566_RS33610 | -
glycogen phosphorylase | Glycogen + phosphate -> D-Glucose 1-phosphate | cytosol | - | (SEEH1566_RS33510 or WP_000082268.1) or (SEEH1566_RS33605 or WP_000993428.1) | -
Alpha-Glucosidase | H2O + Maltose -> 2 D-glucose | cytosol | 3.2.1.20 | WP_000107280.1 or SEEH1566_RS44495 | -
maltose-6-phosphate hydrolase | H2O + Maltose 6-phosphate -> D-Glucose 6-phosphate + D-glucose | cytosol | 3.2.1.122 | - | -
alpha,alpha-trehalose-phosphate synthase (UDP-forming) | D-Glucose 6-phosphate + UDPglucose -> H+ + alpha,alpha-Trehalose 6-phosphate + UDP | cytosol | 2.4.1.15 | SEEH1566_RS28420 | -
trehalose-6-phosphate hydrolase | H2O + alpha,alpha-Trehalose 6-phosphate -> D-Glucose 6-phosphate + D-glucose | cytosol | 3.2.1.93 | SEEH1566_RS44755 | -
trehalose-phosphatase | H2O + alpha,alpha-Trehalose 6-phosphate -> phosphate + Trehalose | cytosol | 3.1.3.12 | SEEH1566_RS28425 | -
Alpha, Alpha-Trehalase | H2O + Trehalose -> 2 D-glucose | cytosol | 3.2.1.28 | (SEEH1566_RS35510 or WP_000934257.1) or SEEH1566_RS33935 | -
maltose O-acetyltransferase | Acetyl-CoA + Maltose <-> Acetyl-maltose + CoA | cytosol | 2.3.1.79 | SEEH1566_RS31875 or WP_001278792.1 | -
UDPglucose Pyrophosphohydrolase | H2O + UDPglucose -> D-Glucose 1-phosphate + 2 H+ + UMP | cytosol | 3.6.1.45, 3.6.1.8, 3.6.1.9 | SEEH1566_RS31990 | -

Genes: SEEH1566_RS33505, SEEH1566_RS34835, WP_000871543.1, SEEH1566_RS37030, WP_001257333.1, SEEH1566_RS36495, SEEH1566_RS41925, WP_000648784.1, SEEH1566_RS33510, WP_000082268.1, SEEH1566_RS33605, WP_000993428.1, SEEH1566_RS33610, WP_000107280.1, SEEH1566_RS44495, SEEH1566_RS31875, WP_001278792.1, SEEH1566_RS46545, WP_000191413.1, SEEH1566_RS44755, SEEH1566_RS28425, SEEH1566_RS28420, SEEH1566_RS35510, WP_000934257.1, SEEH1566_RS33935, SEEH1566_RS31990

Subsystem: Starch and sucrose metabolism